One subsystem of BiGGr 562_46747, a genome-scale metabolic model of Escherichia coli (genome 562.46747): 8 reactions and 12 genes.
The model file names no subsystems; reactions are grouped by the subsystem or pathway that their identifiers have in BiGG, VMH, KEGG or MetaCyc, so a group may be only a fragment of its pathway.

1. alanine racemase, EC 5.1.1.1
   L-alanine <=> D-alanine  (cytosol)
   Genes: ELIBEJHI_03029 or ELIBEJHI_05093

2. L-alanine transaminase, EC 2.6.1.2
   2-oxoglutarate(2-) + L-alanine <=> L-glutamate(1-) + pyruvate  (cytosol)
   Genes: ELIBEJHI_01537 or ELIBEJHI_01451

3. aspartate transaminase, EC 2.6.1.1
   2-oxoglutarate(2-) + L-aspartate(1-) <=> L-glutamate(1-) + oxaloacetate(2-)  (cytosol)
   Genes: ELIBEJHI_03742 or ELIBEJHI_05092

4. L-asparaginase, EC 3.5.1.1, 3.5.1.38, 3.5.5.4
   L-asparagine + H2O => L-aspartate(1-) + ammonium  (periplasm)
   Genes: ELIBEJHI_00852

5. L-aspartase, EC 4.3.1.1
   L-aspartate(1-) => fumarate(2-) + ammonium  (cytosol)
   Genes: ELIBEJHI_05002

6. L-asparaginase, EC 3.5.1.1, 3.5.1.38, 3.5.5.4
   L-asparagine + H2O => L-aspartate(1-) + ammonium  (cytosol)
   Genes: ELIBEJHI_02231 or ELIBEJHI_03849

7. asparagine synthetase, EC 6.3.1.1, 6.3.5.4
   L-aspartate(1-) + ATP(4-) + ammonium => adenosine 5'-monophosphate(2-) + L-asparagine + hydron + diphosphate(3-)  (cytosol)
   Genes: ELIBEJHI_05423 or ELIBEJHI_04055

8. asparagine synthase (glutamine-hydrolysing), EC 6.3.5.4
   L-aspartate(1-) + ATP(4-) + L-glutamine + H2O => adenosine 5'-monophosphate(2-) + L-asparagine + L-glutamate(1-) + hydron + diphosphate(3-)  (cytosol)
   Genes: ELIBEJHI_04055

Subsystem: Alanine and Aspartate Metabolism